GCA_001077535.2 (dienerlab/2026_strain_course): purine ribonucleosides degradation
Organism: an organism or community that the file does not name
16 reactions and 7 genes.

reaction | equation | compartment | EC | gene rule | PMID
Adenosine aminohydrolase | H2O + H+ + Adenosine -> NH3 + Inosine | cytosol | 3.5.4.4 | CP011968_1_1697 | -
inosine:phosphate alpha-D-ribosyltransferase | Phosphate + Inosine <-> Ribose 1-phosphate + HYXN | cytosol | 2.4.2.1 | CP011968_1_1171 or CP011968_1_1603 | -
Deoxyinosine:orthophosphate ribosyltransferase | Phosphate + Deoxyinosine <-> HYXN + deoxyribose-1-phosphate | cytosol | 2.4.2.2, 2.4.2.4 | CP011968_1_1171 or CP011968_1_1172 or CP011968_1_1603 | -
Deoxyguanosine:orthophosphate ribosyltransferase | Phosphate + Deoxyguanosine <-> Guanine + deoxyribose-1-phosphate | cytosol | 2.4.2.2, 2.4.2.4 | CP011968_1_1171 or CP011968_1_1172 or CP011968_1_1603 | -
guanosine:phosphate alpha-D-ribosyltransferase | Phosphate + Guanosine <-> Ribose 1-phosphate + Guanine | cytosol | 2.4.2.1 | CP011968_1_1171 or CP011968_1_1603 | -
D-Ribose 1,5-phosphomutase | Ribose 1-phosphate <-> ribose-5-phosphate | cytosol | 5.4.2.7 | CP011968_1_1170 or CP011968_1_1515 or CP011968_1_2741 | -
Adenosine:phosphate alpha-D-ribosyltransferase | Phosphate + Adenosine <-> Adenine + Ribose 1-phosphate | cytosol | 2.4.2.1 | CP011968_1_1171 or CP011968_1_1603 | -
Deoxyadenosine:orthophosphate ribosyltransferase | Phosphate + Deoxyadenosine <-> Adenine + deoxyribose-1-phosphate | cytosol | 2.4.2.1 | CP011968_1_1171 or CP011968_1_1603 | -
deoxyuridine:orthophosphate 2-deoxy-D-ribosyltransferase | Phosphate + Deoxyuridine <-> Uracil + deoxyribose-1-phosphate | cytosol | 2.4.2.2, 2.4.2.4 | CP011968_1_1171 or CP011968_1_1172 or CP011968_1_1603 | -
2-Deoxy-D-ribose 1-phosphate 1,5-phosphomutase | deoxyribose-1-phosphate <-> deoxyribose-5-phosphate | cytosol | 5.4.2.7 | CP011968_1_1170 | -
purine-nucleoside:phosphate ribosyltransferase | Phosphate + Nebularine <-> Ribose 1-phosphate + Purine | cytosol | 2.4.2.1 | CP011968_1_1171 or CP011968_1_1603 | -
D-Ribose 1,5-phosphomutase | Ribose 1-phosphate <-> alpha-D-Ribose 5-phosphate | cytosol | 5.4.2.7 | CP011968_1_1170 or CP011968_1_1515 or CP011968_1_2741 | -
N-Ribosylnicotinamide:orthophosphate ribosyltransferase | Phosphate + N-Ribosylnicotinamide -> H+ + Ribose 1-phosphate + Nicotinamide | cytosol | 2.4.2.1 | CP011968_1_1171 or CP011968_1_1603 | -
Nicotinate D-ribonucleoside:orthophosphate ribosyltransferase | Phosphate + Nicotinate D-ribonucleoside -> H+ + Ribose 1-phosphate + Niacin | cytosol | 2.4.2.1 | CP011968_1_1171 or CP011968_1_1603 | -
Xanthosine:orthophosphate ribosyltransferase | Phosphate + Xanthosine -> Ribose 1-phosphate + XAN | cytosol | 2.4.2.1 | CP011968_1_1171 or CP011968_1_1603 | -
Deoxyadenosine aminohydrolase | H2O + H+ + Deoxyadenosine -> NH3 + Deoxyinosine | cytosol | 3.5.4.4 | CP011968_1_1697 | -